Ubiquinone and other terpenoid-quinone biosynthesis in Arcobacter nitrofigilis DSM 7299
Subsystem of KBase model GCF_000092245.1, a genome-scale metabolic model of Arcobacter nitrofigilis DSM 7299. It holds 11 reactions and 4 genes.
The model file names no subsystems; reactions are grouped by the subsystem or pathway that their identifiers have in BiGG, VMH, KEGG or MetaCyc, so a group may be only a fragment of its pathway.

1. L-Tyrosine:2-oxoglutarate aminotransferase, EC 2.6.1.1, 2.6.1.5, 2.6.1.57
   2-Oxoglutarate + L-Tyrosine <=> L-Glutamate + p-hydroxyphenylpyruvate  (cytosol)
   Genes: (ARNIT_RS10285 and ARNIT_RS00830 and ARNIT_RS14135) or ARNIT_RS02155

2. rxn03397_c0, EC 2.1.1.201
   S-Adenosyl-L-methionine + 2-Octaprenyl-6-methoxy-1,4-benzoquinone => S-Adenosyl-homocysteine + H+ + 2-Octaprenyl-3-methyl-6-methoxy-1,4-benzoquinone  (cytosol)

3. 2-Octaprenyl-3-methyl-6-methoxy-1,4-benzoquinone ,NADPH2:oxygen oxidoreductase, EC 1.14.13.-
   NADPH + O2 + H+ + 2-Octaprenyl-3-methyl-6-methoxy-1,4-benzoquinone => H2O + NADP + 2-Octaprenyl-3-methyl-5-hydroxy-6-methoxy-1,4-benzoquinone  (cytosol)

4. 3-demethylubiquinone-9 3-o-methyltransferase, EC 2.1.1.64
   S-Adenosyl-L-methionine + 2-Octaprenyl-3-methyl-5-hydroxy-6-methoxy-1,4-benzoquinone => S-Adenosyl-homocysteine + H+ + Ubiquinone-8  (cytosol)

5. Chorismate hydroxymutase, EC 5.4.4.2, 5.4.99.6
   Chorismate => Isochorismate  (cytosol)

6. all-trans-octaprenyl-diphosphate:4-hydroxybenzoate 3-octaprenyltransferase, EC 2.5.1.-, 2.5.1.39
   4-Hydroxybenzoate + Farnesylfarnesylgeraniol => PPi + H+ + 3-Octaprenyl-4-hydroxybenzoate  (cytosol)

7. 3-octaprenyl-4-hydroxybenzoate carboxy-lyase, EC 4.1.1.-
   H+ + 3-Octaprenyl-4-hydroxybenzoate => CO2 + 2-Octaprenylphenol  (cytosol)

8. S-adenosyl-L-methionine:3-(all-trans-octaprenyl)benzene-1,2-diol 2-O-methyltransferase, EC 2.1.1.222
   S-Adenosyl-L-methionine + 2-Octaprenyl-6-hydroxyphenol => S-Adenosyl-homocysteine + H+ + 2-Octaprenyl-6-methoxyphenol  (cytosol)

9. (1R,6R)-6-hydroxy-2-succinylcyclohexa-2,4-diene-1-carboxylate hydrolyase (2-succinylbenzoate-forming), EC 4.2.1.113
   SHCHC => H2O + Succinylbenzoate  (cytosol)

10. O-Succinylbenzoate:CoA ligase (AMP-forming), EC 6.2.1.26
   ATP + CoA + Succinylbenzoate => PPi + AMP + H+ + Succinylbenzoyl-CoA  (cytosol)

11. O-Succinylbenzoyl-CoA 1,4-dihydroxy-2-naphthoate-lyase, EC 4.1.3.36
   Succinylbenzoyl-CoA => CoA + 1-4-Dihydroxy-2-naphthoate  (cytosol)

Genes: ARNIT_RS10285, ARNIT_RS00830, ARNIT_RS14135, ARNIT_RS02155